C_symbiosum (DriesClose/Validation-PaRMMoSaHN): L-tyrosine degradation IV (to 4-methylphenol)
Organism: an organism or community that the file does not name
3 reactions and 5 genes.

reaction | equation | compartment | EC | gene rule | PMID
rxn00483_c0: L-Tryptophan:2-oxoglutarate aminotransferase | 2-Oxoglutarate + L-Tryptophan <-> L-Glutamate + Indolepyruvate | cytosol | 2.6.1.1, 2.6.1.57, 2.6.1.27 | NOEMGP_12130 or NOEMGP_17970 or NOEMGP_22015 | -
rxn01947_c0: 5-Hydroxy-L-tryptophan:2-oxoglutarate aminotransferase | 2-Oxoglutarate + 5-Hydroxy-L-tryptophan <-> L-Glutamate + 5-Hydroxyindolepyruvate | cytosol | 2.6.1.1, 2.6.1.57, 2.6.1.27 | NOEMGP_12130 or NOEMGP_17970 or NOEMGP_22015 | -
rxn05061_c0: 4-hydroxyphenylacetate carboxy-lyase | H+ + 4-Hydroxyphenylacetate -> CO2 + p-Cresol | cytosol | 4.1.1.83 | NOEMGP_17325 or NOEMGP_18460 | -

Genes: NOEMGP_12130, NOEMGP_17970, NOEMGP_22015, NOEMGP_17325, NOEMGP_18460